MAGs_co_5657 (ParkinsonLab/ChickenGIT_modeling): L-phenylalanine degradation II (anaerobic)
Organism: an organism or community that the file does not name
3 reactions and 1 gene.

- 2-Oxoglutarate + L-Tryptophan <=> L-Glutamate + Indolepyruvate in the cytosol. L-Tryptophan:2-oxoglutarate aminotransferase (EC 2.6.1.1, 2.6.1.57, 2.6.1.27), encoded by MAGs_co_5657_fna2_214237_215367.
- 2-Oxoglutarate + L-Phenylalanine <=> L-Glutamate + Phenylpyruvate in the cytosol. L-Phenylalanine:2-oxoglutarate aminotransferase (EC 2.6.1.1, 2.6.1.57, 2.6.1.27), encoded by MAGs_co_5657_fna2_214237_215367.
- 2-Oxoglutarate + 5-Hydroxy-L-tryptophan <=> L-Glutamate + 5-Hydroxyindolepyruvate in the cytosol. 5-Hydroxy-L-tryptophan:2-oxoglutarate aminotransferase (EC 2.6.1.1, 2.6.1.57, 2.6.1.27), encoded by MAGs_co_5657_fna2_214237_215367.